245018.3 (emmamglass/ProbioticsAndWomensHealth): Streptomycin biosynthesis
Organism: Anaerostipes hadrus
6 reactions and 15 genes.
The model file names no subsystems; reactions are grouped by the subsystem or pathway that their identifiers have in BiGG, VMH, KEGG or MetaCyc, so a group may be only a fragment of its pathway.
Gene identifiers with a prefix, such as byl:A4V09_15275, appear to be sequence matches in KEGG and can belong to other species.

1. myo-Inositol:NAD+ 2-oxidoreductase (rxn00879_c), EC 1.1.1.18
   L-Inositol + NAD ⇌ 2-Inosose + NADH + H+  (cytosol)
   Genes: byl:A4V09_15275 or bprl:CL2_16220 or bprl:CL2_16290 or bprl:CL2_16460

2. Hexokinase (rxn34232_c), EC 2.7.1.1, 2.7.1.2
   ATP + D-Glucose ⇌ ADP + H+ + D-glucose-6-phosphate  (cytosol)
   Genes: aon:DEH84_11885 or jag:GJA_2998 or bprl:CL2_19930 or bprl:CL2_20890 or bprl:CL2_25060 or byi:BYI23_A007240 or myl:C3E77_01360

3. Dttp:Alpha-D-Glucose-1-Phosphate Thymidylyltransferase (rxn33715_c), EC 2.7.7.24
   TTP + Glucose-1-phosphate ⇌ PPi + dTDPglucose  (cytosol)
   Genes: bprl:CL2_16910

4. Dtdp-Glucose 4,6-Dehydratase (rxn33182_c), EC 4.2.1.46
   dTDPglucose → dTDP-4-oxo-6-deoxy-D-glucose + H2O  (cytosol)
   Genes: bprl:CL2_16920

5. dTDP-4-dehydro-6-deoxy-D-glucose 3,5-epimerase (rxn02000_c), EC 5.1.3.13
   dTDP-4-oxo-6-deoxy-D-glucose ⇌ dTDP-4-oxo-L-rhamnose  (cytosol)
   Genes: bprl:CL2_16900

6. Dtdp-4-Dehydrorhamnose Reductase (rxn32259_c), EC 1.1.1.133
   dTDP-4-oxo-L-rhamnose + NADPH + H+ ⇌ dTDP-rhamnose + NADP  (cytosol)
   Genes: bprl:CL2_16890